Achromobacter xylosoxidans GCA_002083165.2 (cristalzucsd/Achromobacter_xylosoxidans): Transport, Inner Membrane (part 1 of 2)
Organism: Achromobacter xylosoxidans
259 reactions and 214 genes.
The model file names no subsystems; reactions are grouped by the subsystem or pathway that their identifiers have in BiGG, VMH, KEGG or MetaCyc, so a group may be only a fragment of its pathway.

1. Sucrose transport via PEP:Pyr  (periplasm) (SUCptspp)
   Phosphoenolpyruvate [cytoplasm] + Sucrose [periplasm] => Pyruvate [cytoplasm] + Sucrose 6-phosphate [cytoplasm]
   Genes: G_PNL97249__46__1
   MetaNetX MNXR104643

2. Pyruvate reversible transport via proton symport (periplasm) (PYRt2rpp)
   Pyruvate [periplasm] + H+ [periplasm] <=> H+ [cytoplasm] + Pyruvate [cytoplasm]
   MetaNetX MNXR103385

3. Taurine transport via ABC system (periplasm) (TAURabcpp), EC 3.6.3.36
   ATP [cytoplasm] + H2O [cytoplasm] + Taurine [periplasm] => H+ [cytoplasm] + ADP [cytoplasm] + Phosphate [cytoplasm] + Taurine [cytoplasm]
   Genes: G_PNL97207__46__1 or G_PNL97209__46__1 or G_PNL96474__46__1 or G_PNL99727__46__1 or G_PNL99726__46__1
   Rhea 14614, 14615; MetaNetX MNXR104732

4. 2-oxoglutarate reversible transport via symport (periplasm) (AKGt2rpp)
   H+ [periplasm] + 2-Oxoglutarate [periplasm] <=> 2-Oxoglutarate [cytoplasm] + H+ [cytoplasm]
   Genes: G_PNL96597__46__1 or G_PNL96597__46__1 or G_PNL94868__46__1
   Rhea 29011, 29013; MetaNetX MNXR95661

5. Trehalose transport via PEP:Pyr PTS (periplasm) (TREptspp), EC 2.7.1.69
   Phosphoenolpyruvate [cytoplasm] + Trehalose [periplasm] => Alpha,alpha'-Trehalose 6-phosphate [cytoplasm] + Pyruvate [cytoplasm]
   Genes: G_PNL97701__46__1
   MetaNetX MNXR104931

6. L-valine transport via ABC system (periplasm) (VALabcpp)
   L-Valine [periplasm] + ATP [cytoplasm] + H2O [cytoplasm] => H+ [cytoplasm] + ADP [cytoplasm] + Phosphate [cytoplasm] + L-Valine [cytoplasm]
   Genes: (G_PNL98567__46__1 or G_PNL97546__46__1 or G_PNL97546__46__1 or G_PNL99754__46__1 or G_PNL96672__46__1 or G_PNL95107__46__1 or G_PNL95072__46__1) and (G_PNL97547__46__1 or G_PNL97617__46__1 or G_PNL96671__46__1 or G_PNL95988__46__1 or G_PNL95108__46__1 or G_PNL95073__46__1) and (G_PNL97548__46__1 or G_PNL96670__46__1 or G_PNL95109__46__1) and (G_PNL97549__46__1 or G_PNL96669__46__1 or G_PNL95110__46__1) and (G_PNL97550__46__1 or G_PNL97561__46__1)
   Rhea 29805, 29803; MetaNetX MNXR105187

7. Acetoacetate transport via proton symport  (periplasm) (ACACt2pp)
   H+ [periplasm] + Acetoacetate [periplasm] <=> H+ [cytoplasm] + Acetoacetate [cytoplasm]
   Genes: G_PNL95090__46__1
   MetaNetX MNXR95207

8. N-acetyl-D-mannosamine transport via PTS  (periplasm) (ACMANAptspp)
   Phosphoenolpyruvate [cytoplasm] + N-Acetyl-D-mannosamine [periplasm] => N-Acetyl-D-mannosamine 6-phosphate [cytoplasm] + Pyruvate [cytoplasm]
   MetaNetX MNXR95275

9. Na+/Acetate symport (periplasm) (ACt4pp)
   Sodium [periplasm] + Acetate [periplasm] => Acetate [cytoplasm] + Sodium [cytoplasm]
   Genes: G_PNL99054__46__1
   MetaNetX MNXR95430

10. Acetate reversible transport via proton symport (periplasm) (ACt2rpp)
   H+ [periplasm] + Acetate [periplasm] <=> Acetate [cytoplasm] + H+ [cytoplasm]
   Genes: G_PNL95831__46__1
   MetaNetX MNXR95429

11. Adenine transport via proton symport (reversible) (periplasm) (ADEt2rpp)
   H+ [periplasm] + Adenine [periplasm] <=> H+ [cytoplasm] + Adenine [cytoplasm]
   Genes: G_PNL95207__46__1 or G_PNL97654__46__1 or G_PNL97654__46__1
   Rhea 28722, 28720; MetaNetX MNXR95446

12. CO2 transporter via diffusion (periplasm) (CO2tpp)
   CO2 [periplasm] <=> CO2 [cytoplasm]
   Genes: none (spontaneous)
   MetaNetX MNXR96810

13. L-alanine transport via ABC system (periplasm) (ALAabcpp)
   ATP [cytoplasm] + H2O [cytoplasm] + L-Alanine [periplasm] => H+ [cytoplasm] + ADP [cytoplasm] + Phosphate [cytoplasm] + L-Alanine [cytoplasm]
   Genes: (G_PNL98567__46__1 or G_PNL97546__46__1 or G_PNL97546__46__1 or G_PNL99754__46__1 or G_PNL96672__46__1 or G_PNL95107__46__1 or G_PNL95072__46__1) and (G_PNL97547__46__1 or G_PNL97617__46__1 or G_PNL96671__46__1 or G_PNL95988__46__1 or G_PNL95108__46__1 or G_PNL95073__46__1) and (G_PNL97548__46__1 or G_PNL96670__46__1 or G_PNL95109__46__1) and (G_PNL97549__46__1 or G_PNL96669__46__1 or G_PNL95110__46__1) and (G_PNL97550__46__1 or G_PNL97561__46__1)
   MetaNetX MNXR95703

14. L-aspartate transport in via proton symport (periplasm) (ASPt2pp)
   H+ [periplasm] + L-Aspartate [periplasm] => H+ [cytoplasm] + L-Aspartate [cytoplasm]
   Genes: G_PNL98438__46__1
   MetaNetX MNXR96106

15. L-aspartate uptake via facillitated diffusion (ASPtpp)
   L-Aspartate [periplasm] <=> L-Aspartate [cytoplasm]
   Genes: G_PNL95987__46__1

16. Guanine transport via diffusion (periplasm) (GUAtpp)
   Guanine [periplasm] <=> Guanine [cytoplasm]
   Genes: G_PNL97654__46__1
   MetaNetX MNXR100465

17. Aspartate transport via proton symport (2 H) (periplasm) (ASPt2_2pp)
   2 H+ [periplasm] + L-Aspartate [periplasm] => 2 H+ [cytoplasm] + L-Aspartate [cytoplasm]
   Genes: G_PNL98438__46__1
   Rhea 29288, 29289; MetaNetX MNXR96104

18. Hypoxanthine transport (periplasm) (HYXNtpp)
   Hypoxanthine [periplasm] <=> Hypoxanthine [cytoplasm]
   Genes: G_PNL97654__46__1
   MetaNetX MNXR100749

19. Nicotinic acid uptake (periplasm) (NACtpp)
   Nicotinate [periplasm] => Nicotinate [cytoplasm]
   MetaNetX MNXR101808

20. Carnitine/butyrobetaine antiporter (periplasm) (CRNt7pp)
   Gamma-butyrobetaine [cytoplasm] + L-Carnitine [periplasm] => Gamma-butyrobetaine [periplasm] + L-Carnitine [cytoplasm]
   Genes: G_PNL98942__46__1
   Rhea 29427, 29430; MetaNetX MNXR96908

21. Fumarate transport via proton symport (2 H) (periplasm) (FUMt2_2pp)
   Fumarate [periplasm] + 2 H+ [periplasm] => 2 H+ [cytoplasm] + Fumarate [cytoplasm]
   Genes: G_PNL98438__46__1
   Rhea 29332, 29334; MetaNetX MNXR99711

22. Fumarate transport via diffusion in (periplasm) (FUMt1pp)
   Fumarate [periplasm] <=> Fumarate [cytoplasm]
   Genes: G_PNL95987__46__1

23. Succinate:fumarate antiporter (periplasm) (SUCFUMtpp)
   Fumarate [periplasm] + Succinate [cytoplasm] <=> Succinate [periplasm] + Fumarate [cytoplasm]
   Rhea 29326, 29324; MetaNetX MNXR104633

24. Succinate transport via proton symport (2 H) (periplasm) (SUCCt2_2pp)
   2 H+ [periplasm] + Succinate [periplasm] => 2 H+ [cytoplasm] + Succinate [cytoplasm]
   Genes: G_PNL98438__46__1 or G_PNL95782__46__1
   Rhea 29305, 29306; MetaNetX MNXR104620

25. Tartrate/succinate antiporter (periplasm) (TARTRt7pp)
   L-tartrate [periplasm] + Succinate [cytoplasm] <=> L-tartrate [cytoplasm] + Succinate [periplasm]
   Genes: G_PNL94933__46__1
   Rhea 29259, 29260; MetaNetX MNXR104723

26. Succinate:malate antiporter (periplasm) (SUCMALtpp)
   L-Malate [periplasm] + Succinate [cytoplasm] <=> Succinate [periplasm] + L-Malate [cytoplasm]
   Rhea 29329, 29327; MetaNetX MNXR97456

27. Succinate transport via diffusion in (periplasm) (SUCCt1pp)
   Succinate [periplasm] <=> Succinate [cytoplasm]
   Genes: G_PNL95987__46__1

28. Citrate transport via succinate antiport (periplasm) (CITt7pp)
   Citrate [periplasm] + Succinate [cytoplasm] => Succinate [periplasm] + Citrate [cytoplasm]
   Genes: G_PNL94933__46__1
   Rhea 28837, 28836; MetaNetX MNXR96752

29. Cytosine transport in via proton symport (periplasm) (CSNt2pp)
   H+ [periplasm] + Cytosine [periplasm] => H+ [cytoplasm] + Cytosine [cytoplasm]
   Rhea 29937, 29935; MetaNetX MNXR96929

30. Acetaldehyde reversible transport (periplasm) (ACALDtpp)
   Acetaldehyde [periplasm] <=> Acetaldehyde [cytoplasm]
   Genes: none (spontaneous)
   MetaNetX MNXR95212

31. 2-dehydro-3-deoxy-D-gluconate transport via proton symport, reversible (periplasm) (DDGLCNt2rpp)
   H+ [periplasm] + 2-Dehydro-3-deoxy-D-gluconate [periplasm] <=> 2-Dehydro-3-deoxy-D-gluconate [cytoplasm] + H+ [cytoplasm]
   Genes: G_PNL96240__46__1
   Rhea 29945, 29943; MetaNetX MNXR138207

32. Butanesulfonate transport via ABC system (periplasm) (BUTSO3abcpp)
   ATP [cytoplasm] + Butanesulfonate [periplasm] + H2O [cytoplasm] => H+ [cytoplasm] + ADP [cytoplasm] + Phosphate [cytoplasm] + Butanesulfonate [cytoplasm]
   Genes: (G_PNL94339__46__1 and G_PNL94344__46__1 and G_PNL94346__46__1) or (G_PNL97207__46__1 and G_PNL97209__46__1 and (G_PNL97208__46__1 or G_PNL97208__46__1))
   MetaNetX MNXR96350

33. Butyrate transport via proton symport, reversible (periplasm) (BUTt2rpp)
   H+ [periplasm] + Butyrate (n-C4:0) [periplasm] <=> H+ [cytoplasm] + Butyrate (n-C4:0) [cytoplasm]
   Genes: G_PNL95090__46__1
   MetaNetX MNXR96353

34. Enterochelin transport (secretion) (FEENTERtpp)
   H+ [periplasm] + Enterochelin [cytoplasm] => H+ [cytoplasm] + Enterochelin [periplasm]
   Genes: G_PNL94555__46__1
   Rhea 29435, 29438; MetaNetX MNXR99550

35. L-carnitine/D-carnitine antiporter (periplasm) (CRNt8pp)
   L-Carnitine [periplasm] + D-Carnitine [cytoplasm] => D-Carnitine [periplasm] + L-Carnitine [cytoplasm]
   Genes: G_PNL98942__46__1
   MetaNetX MNXR96909

36. Phenylacetaldehyde reversible transport via proton symport (periplasm) (PACALDt2rpp)
   H+ [periplasm] + Phenylacetaldehyde [periplasm] <=> H+ [cytoplasm] + Phenylacetaldehyde [cytoplasm]
   MetaNetX MNXR102313

37. Isethionate transport via ABC system (periplasm) (ISETACabcpp)
   Isethionic acid [periplasm] + ATP [cytoplasm] + H2O [cytoplasm] => H+ [cytoplasm] + ADP [cytoplasm] + Phosphate [cytoplasm] + Isethionic acid [cytoplasm]
   Genes: (G_PNL97207__46__1 and G_PNL97209__46__1 and (G_PNL97208__46__1 or G_PNL97208__46__1)) or (G_PNL94339__46__1 and G_PNL94344__46__1 and G_PNL94346__46__1) or G_PNL99727__46__1
   MetaNetX MNXR100880

38. Na+/myo-inositol symporter (periplasm) (INOSTt4pp)
   Sodium [periplasm] + Myo-Inositol [periplasm] => Myo-Inositol [cytoplasm] + Sodium [cytoplasm]
   MetaNetX MNXR100840

39. Formaldehyde transport via diffusion (periplasm) (FALDtpp)
   Formaldehyde [periplasm] <=> Formaldehyde [cytoplasm]
   Genes: none (spontaneous)
   MetaNetX MNXR99238

40. L-lactate reversible transport via proton symport (periplasm) (L_LACt2rpp)
   H+ [periplasm] + L-Lactate [periplasm] <=> H+ [cytoplasm] + L-Lactate [cytoplasm]
   Rhea 29418, 29415; MetaNetX MNXR101277

41. Malate transport via proton symport (2 H) (periplasm) (MALt2_2pp)
   2 H+ [periplasm] + L-Malate [periplasm] => 2 H+ [cytoplasm] + L-Malate [cytoplasm]
   Genes: G_PNL98438__46__1
   Rhea 29341, 29340; MetaNetX MNXR101370

42. Malate transport via proton symport (3 H) (periplasm) (MALt2_3pp)
   3 H+ [periplasm] + L-Malate [periplasm] => 3 H+ [cytoplasm] + L-Malate [cytoplasm]
   Genes: G_PNL99237__46__1 or G_PNL94886__46__1 or G_PNL99210__46__1 or G_PNL94508__46__1 or G_PNL97190__46__1
   MetaNetX MNXR101371

43. NMN permease (periplasm) (NMNPtpp)
   NMN [periplasm] => NMN [cytoplasm]
   Genes: G_PNL98075__46__1 or G_PNL98667__46__1
   Rhea 28485, 28483; MetaNetX MNXR101972

44. Pantothenate sodium symporter (periplasm) (PNTOt4pp)
   (R)-Pantothenate [periplasm] + Sodium [periplasm] => (R)-Pantothenate [cytoplasm] + Sodium [cytoplasm]
   Rhea 29927, 29930; MetaNetX MNXR103054

45. D-methionine transport via ABC system (periplasm) (METDabcpp)
   ATP [cytoplasm] + H2O [cytoplasm] + D-Methionine [periplasm] => H+ [cytoplasm] + D-Methionine [cytoplasm] + ADP [cytoplasm] + Phosphate [cytoplasm]
   Genes: ((G_PNL94348__46__1 or G_PNL94340__46__1 or G_PNL99394__46__1 or G_PNL97533__46__1 or G_PNL96530__46__1 or G_PNL95053__46__1 or G_PNL94937__46__1) and (G_PNL94342__46__1 or G_PNL99396__46__1 or G_PNL99396__46__1)) or G_PNL94341__46__1 or G_PNL99395__46__1 or G_PNL96532__46__1
   Rhea 29770, 29767; MetaNetX MNXR101472

46. L-idonate transport via proton symport, reversible (periplasm) (IDONt2rpp), EC 3.6.3
   H+ [periplasm] + L-Idonate [periplasm] <=> H+ [cytoplasm] + L-Idonate [cytoplasm]
   Genes: G_PNL94492__46__1
   Rhea 29572, 29573; MetaNetX MNXR100803

47. L-isoleucine transport via ABC system (periplasm) (ILEabcpp)
   ATP [cytoplasm] + L-Isoleucine [periplasm] + H2O [cytoplasm] => H+ [cytoplasm] + ADP [cytoplasm] + Phosphate [cytoplasm] + L-Isoleucine [cytoplasm]
   Genes: (G_PNL98567__46__1 or G_PNL97546__46__1 or G_PNL97546__46__1 or G_PNL99754__46__1 or G_PNL96672__46__1 or G_PNL95107__46__1 or G_PNL95072__46__1) and (G_PNL97547__46__1 or G_PNL97617__46__1 or G_PNL96671__46__1 or G_PNL95988__46__1 or G_PNL95108__46__1 or G_PNL95073__46__1) and (G_PNL97548__46__1 or G_PNL96670__46__1 or G_PNL95109__46__1) and (G_PNL97549__46__1 or G_PNL96669__46__1 or G_PNL95110__46__1) and (G_PNL97550__46__1 or G_PNL97561__46__1)
   Rhea 29820, 29819; MetaNetX MNXR100821

48. L-proline transport via ABC system (periplasm) (PROabcpp)
   ATP [cytoplasm] + L-Proline [periplasm] + H2O [cytoplasm] => H+ [cytoplasm] + ADP [cytoplasm] + Phosphate [cytoplasm] + L-Proline [cytoplasm]
   Genes: G_PNL95997__46__1 and G_PNL95996__46__1
   Rhea 29816, 29817; MetaNetX MNXR103210

49. Putrescine transport via ABC system (periplasm) (PTRCabcpp), EC 3.6.3.31
   Putrescine [periplasm] + ATP [cytoplasm] + H2O [cytoplasm] => H+ [cytoplasm] + ADP [cytoplasm] + Phosphate [cytoplasm] + Putrescine [cytoplasm]
   Genes: (G_PNL98468__46__1 and G_PNL98467__46__1 and G_PNL98469__46__1 and G_PNL98466__46__1) or (G_PNL95951__46__1 and (G_PNL95950__46__1 or G_PNL99755__46__1) and G_PNL95948__46__1 and G_PNL95949__46__1)
   Rhea 29998, 29996; MetaNetX MNXR103338

50. Putrescine/ornithine antiporter (periplasm) (PTRCORNt7pp)
   Putrescine [periplasm] + Ornithine [cytoplasm] <=> Ornithine [periplasm] + Putrescine [cytoplasm]
   Genes: G_PNL99306__46__1
   Rhea 28828, 28830; MetaNetX MNXR103336

51. Ornithine transport via ABC system (periplasm) (ORNabcpp), EC 3.6.3.21
   ATP [cytoplasm] + Ornithine [periplasm] + H2O [cytoplasm] => H+ [cytoplasm] + ADP [cytoplasm] + Phosphate [cytoplasm] + Ornithine [cytoplasm]
   Genes: G_PNL96687__46__1 and G_PNL99560__46__1 and G_PNL95625__46__1
   Rhea 29883, 29885; MetaNetX MNXR102222

52. L-carnitine transport via ABC system (periplasm) (CRNabcpp)
   ATP [cytoplasm] + L-Carnitine [periplasm] + H2O [cytoplasm] => H+ [cytoplasm] + ADP [cytoplasm] + Phosphate [cytoplasm] + L-Carnitine [cytoplasm]
   Genes: G_PNL95997__46__1 and G_PNL95996__46__1
   Rhea 38719, 38722; MetaNetX MNXR96905

53. Crotonobetaine transport via ABC system (periplasm) (CTBTabcpp)
   Crotonobetaine [periplasm] + ATP [cytoplasm] + H2O [cytoplasm] => H+ [cytoplasm] + Crotonobetaine [cytoplasm] + ADP [cytoplasm] + Phosphate [cytoplasm]
   Genes: (G_PNL95995__46__1 or G_PNL98881__46__1) and G_PNL95997__46__1
   MetaNetX MNXR96938

54. D-fructuronate transport via proton symport, reversible (periplasm) (FRUURt2rpp)
   H+ [periplasm] + D-Fructuronate [periplasm] <=> H+ [cytoplasm] + D-Fructuronate [cytoplasm]
   Genes: G_PNL94492__46__1
   Rhea 28871, 28873; MetaNetX MNXR99658

55. S-methylmethionine permease (periplasm) (MMETt2pp)
   H+ [periplasm] + S-Methyl-L-methionine [periplasm] => H+ [cytoplasm] + S-Methyl-L-methionine [cytoplasm]
   Genes: G_PNL97595__46__1
   MetaNetX MNXR101658

56. Glycolate transport via sodium symport (periplasm) (GLYCLTt4pp)
   Sodium [periplasm] + Glycolate [periplasm] => Glycolate [cytoplasm] + Sodium [cytoplasm]
   Genes: G_PNL99054__46__1
   MetaNetX MNXR100335

57. Glycolate transport via proton symport, reversible (periplasm) (GLYCLTt2rpp)
   H+ [periplasm] + Glycolate [periplasm] <=> H+ [cytoplasm] + Glycolate [cytoplasm]
   Rhea 29414, 29413; MetaNetX MNXR100334

58. Glycerol transport via channel (periplasm) (GLYCtpp)
   Glycerol [cytoplasm] <=> Glycerol [periplasm]
   Rhea 29676, 29678; MetaNetX MNXR100343

59. H2O transport via diffusion (periplasm) (H2Otpp)
   H2O [periplasm] <=> H2O [cytoplasm]
   Genes: G_PNL96738__46__1
   Rhea 29668, 29669; MetaNetX MNXR98641

60. L-glutamine transport via ABC system (periplasm) (GLNabcpp), EC 3.6.3.21
   ATP [cytoplasm] + L-Glutamine [periplasm] + H2O [cytoplasm] => H+ [cytoplasm] + ADP [cytoplasm] + Phosphate [cytoplasm] + L-Glutamine [cytoplasm]
   Genes: G_PNL97607__46__1 and G_PNL97606__46__1 and G_PNL97608__46__1
   Rhea 29895, 29897; MetaNetX MNXR100258

61. L-glutamate transport via proton symport, reversible (periplasm) (GLUt2rpp)
   H+ [periplasm] + L-Glutamate [periplasm] <=> H+ [cytoplasm] + L-Glutamate [cytoplasm]
   Genes: G_PNL98438__46__1
   MetaNetX MNXR100300

62. 4-aminobutyrate/glutamate antiport (periplasm) (GLUABUTt7pp)
   4-Aminobutanoate [cytoplasm] + L-Glutamate [periplasm] <=> 4-Aminobutanoate [periplasm] + L-Glutamate [cytoplasm]
   Genes: G_PNL95630__46__1
   Rhea 28919, 28920; MetaNetX MNXR100276

63. 4-aminobutyrate transport in via proton symport (periplasm) (ABUTt2pp)
   H+ [periplasm] + 4-Aminobutanoate [periplasm] => H+ [cytoplasm] + 4-Aminobutanoate [cytoplasm]
   Genes: G_PNL96366__46__1
   Rhea 28916, 28917; MetaNetX MNXR94994

64. Na+/glutamate symport (periplasm) (GLUt4pp)
   Sodium [periplasm] + L-Glutamate [periplasm] => L-Glutamate [cytoplasm] + Sodium [cytoplasm]
   Genes: G_PNL93944__46__1
   Rhea 29034, 29033; MetaNetX MNXR100285

65. Glyceraldehyde facilitated diffusion (periplasm) (GLYALDtpp)
   D-Glyceraldehyde [periplasm] <=> D-Glyceraldehyde [cytoplasm]
   Genes: G_PNL96738__46__1
   MetaNetX MNXR100311

66. D-galacturonate transport via proton symport, reversible (periplasm) (GALURt2rpp)
   H+ [periplasm] + D-Galacturonate [periplasm] <=> H+ [cytoplasm] + D-Galacturonate [cytoplasm]
   Genes: G_PNL95216__46__1 or G_PNL95362__46__1
   MetaNetX MNXR100020

67. D-gluconate transport via proton symport, reversible (periplasm) (GLCNt2rpp)
   H+ [periplasm] + D-Gluconate [periplasm] <=> H+ [cytoplasm] + D-Gluconate [cytoplasm]
   Genes: G_PNL94492__46__1
   Rhea 28834, 28831; MetaNetX MNXR100209

68. Urea transport via facilitate diffusion (periplasm) (UREAtpp)
   Urea [periplasm] <=> Urea [cytoplasm]
   Genes: G_PNL97214__46__1
   Rhea 32802, 32799; MetaNetX MNXR105156

69. Xanthine transport in via proton symport (periplasm) (XANt2pp)
   H+ [periplasm] + Xanthine [periplasm] => H+ [cytoplasm] + Xanthine [cytoplasm]
   Genes: G_PNL95207__46__1
   Rhea 29663, 29665; MetaNetX MNXR105227

70. D-glucuronate transport via proton symport, reversible (periplasm) (GLCURt2rpp)
   H+ [periplasm] + D-Glucuronate [periplasm] <=> H+ [cytoplasm] + D-Glucuronate [cytoplasm]
   Genes: G_PNL96240__46__1
   Rhea 28956, 28958; MetaNetX MNXR100234

71. Guanine transport in via proton symport (periplasm) (GUAt2pp)
   H+ [periplasm] + Guanine [periplasm] => H+ [cytoplasm] + Guanine [cytoplasm]
   Genes: G_PNL95207__46__1
   MetaNetX MNXR100466

72. H2s transport (periplasm) (H2St1pp)
   Hydrogen sulfide [cytoplasm] => Hydrogen sulfide [periplasm]
   Genes: none (spontaneous)
   MetaNetX MNXR100494

73. L-homoserineserine efflux via proton symport (HOMt2pp)
   H+ [periplasm] + L-Homoserine [cytoplasm] => H+ [cytoplasm] + L-Homoserine [periplasm]
   Genes: G_PNL95043__46__1 or G_PNL95046__46__1 or G_PNL94580__46__1 or G_PNL94538__46__1 or G_PNL94509__46__1 or G_PNL93927__46__1 or G_PNL98082__46__1 or G_PNL96492__46__1 or G_PNL96116__46__1 or G_PNL95046__46__1 or G_PNL94988__46__1 or G_PNL94988__46__1
   Rhea 29004, 29003; MetaNetX MNXR100676

74. O-Acetyl-L-serine export via facilitated transport (ACSERtpp)
   O-Acetyl-L-serine [cytoplasm] => O-Acetyl-L-serine [periplasm]
   Genes: G_PNL93927__46__1 or G_PNL94647__46__1
   Rhea 29659, 29660; MetaNetX MNXR95416

75. Phosphatidylglycerol transport via ABC system (n-C16:1, periplasm) (PG161abcpp)
   Phosphatidylglycerol (dihexadec-9-enoyl, n-C16:1) [cytoplasm] + ATP [cytoplasm] + H2O [cytoplasm] => H+ [cytoplasm] + ADP [cytoplasm] + Phosphate [cytoplasm] + Phosphatidylglycerol (dihexadec-9-enoyl, n-C16:1) [periplasm]
   Genes: G_PNL98443__46__1
   MetaNetX MNXR102520

76. Phosphatidylglycerophosphate transport via ABC system (n-C12:0, periplasm) (PGP120abcpp)
   ATP [cytoplasm] + H2O [cytoplasm] + Phosphatidylglycerophosphate (didodecanoyl, n-C12:0) [cytoplasm] => H+ [cytoplasm] + ADP [cytoplasm] + Phosphate [cytoplasm] + Phosphatidylglycerophosphate (didodecanoyl, n-C12:0) [periplasm]
   Genes: G_PNL98443__46__1
   MetaNetX MNXR102550

77. Phosphatidylglycerophosphate transport via ABC system (n-C16:1, periplasm) (PGP161abcpp)
   ATP [cytoplasm] + Phosphatidylglycerophosphate (dihexadec-9-enoyl, n-C16:1) [cytoplasm] + H2O [cytoplasm] => H+ [cytoplasm] + ADP [cytoplasm] + Phosphate [cytoplasm] + Phosphatidylglycerophosphate (dihexadec-9-enoyl, n-C16:1) [periplasm]
   Genes: G_PNL98443__46__1
   MetaNetX MNXR102554

78. Phosphatidylglycerophosphate transport via ABC system (n-C18:1, periplasm) (PGP181abcpp)
   ATP [cytoplasm] + H2O [cytoplasm] + Phosphatidylglycerophosphate (dioctadec-11-enoyl, n-C18:1) [cytoplasm] => H+ [cytoplasm] + ADP [cytoplasm] + Phosphate [cytoplasm] + Phosphatidylglycerophosphate (dioctadec-11-enoyl, n-C18:1) [periplasm]
   Genes: G_PNL98443__46__1
   MetaNetX MNXR102558

79. Phosphatidate transport via ABC system (n-C12:0, periplasm) (PA120abcpp)
   ATP [cytoplasm] + H2O [cytoplasm] + 1,2-didodecanoyl-sn-glycerol 3-phosphate [cytoplasm] => H+ [cytoplasm] + ADP [cytoplasm] + Phosphate [cytoplasm] + 1,2-didodecanoyl-sn-glycerol 3-phosphate [periplasm]
   Genes: G_PNL98443__46__1
   MetaNetX MNXR102304

80. Phosphatidate transport via ABC system (n-C16:0, periplasm) (PA160abcpp)
   1,2-dihexadecanoyl-sn-glycerol 3-phosphate [cytoplasm] + ATP [cytoplasm] + H2O [cytoplasm] => H+ [cytoplasm] + ADP [cytoplasm] + Phosphate [cytoplasm] + 1,2-dihexadecanoyl-sn-glycerol 3-phosphate [periplasm]
   Genes: G_PNL98443__46__1
   MetaNetX MNXR102307

81. Hexanoate transport via proton symport, reversible (periplasm) (HEXt2rpp)
   H+ [periplasm] + Hexanoate (n-C6:0) [periplasm] <=> H+ [cytoplasm] + Hexanoate (n-C6:0) [cytoplasm]
   Genes: G_PNL95090__46__1
   MetaNetX MNXR100622

82. Sn-glycerol-3-phosphoethanolamine transport via ABC system (periplasm) (G3PEabcpp)
   Sn-Glycero-3-phosphoethanolamine [periplasm] + ATP [cytoplasm] + H2O [cytoplasm] => H+ [cytoplasm] + ADP [cytoplasm] + Phosphate [cytoplasm] + Sn-Glycero-3-phosphoethanolamine [cytoplasm]
   Genes: (G_PNL94526__46__1 or G_PNL97553__46__1) and (G_PNL94525__46__1 or G_PNL97556__46__1) and G_PNL97555__46__1 and G_PNL97554__46__1
   MetaNetX MNXR99883

83. Sn-glycerol-3-phosphocholine transport via ABC system (periplasm) (G3PCabcpp)
   ATP [cytoplasm] + Sn-Glycero-3-phosphocholine [periplasm] + H2O [cytoplasm] => H+ [cytoplasm] + Sn-Glycero-3-phosphocholine [cytoplasm] + ADP [cytoplasm] + Phosphate [cytoplasm]
   Genes: (G_PNL94526__46__1 or G_PNL97553__46__1) and (G_PNL94525__46__1 or G_PNL97556__46__1) and G_PNL97555__46__1 and G_PNL97554__46__1
   MetaNetX MNXR99873

84. Phosphatidate transport via ABC system (n-C18:1, periplasm) (PA181abcpp)
   1,2-dioctadec-11-enoyl-sn-glycerol 3-phosphate [cytoplasm] + ATP [cytoplasm] + H2O [cytoplasm] => H+ [cytoplasm] + ADP [cytoplasm] + Phosphate [cytoplasm] + 1,2-dioctadec-11-enoyl-sn-glycerol 3-phosphate [periplasm]
   Genes: G_PNL98443__46__1
   MetaNetX MNXR102310

85. Phosphatidylglycerol transport via ABC system (n-C16:0, periplasm) (PG160abcpp)
   ATP [cytoplasm] + Phosphatidylglycerol (dihexadecanoyl, n-C16:0) [cytoplasm] + H2O [cytoplasm] => H+ [cytoplasm] + ADP [cytoplasm] + Phosphate [cytoplasm] + Phosphatidylglycerol (dihexadecanoyl, n-C16:0) [periplasm]
   Genes: G_PNL98443__46__1
   MetaNetX MNXR102519

86. Phosphatidylglycerophosphate transport via ABC system (n-C14:0, periplasm) (PGP140abcpp)
   ATP [cytoplasm] + Phosphatidylglycerophosphate (ditetradecanoyl, n-C14:0) [cytoplasm] + H2O [cytoplasm] => H+ [cytoplasm] + ADP [cytoplasm] + Phosphate [cytoplasm] + Phosphatidylglycerophosphate (ditetradecanoyl, n-C14:0) [periplasm]
   Genes: G_PNL98443__46__1
   MetaNetX MNXR102551

87. Hydrogen transport diffusion (periplasm) (H2tpp)
   Hydrogen [periplasm] <=> Hydrogen [cytoplasm]
   Genes: none (spontaneous)
   MetaNetX MNXR100495

88. KDO(2)-lipid IV A transport via ABC system (periplasm) (K2L4Aabcpp)
   ATP [cytoplasm] + H2O [cytoplasm] + KDO(2)-lipid IV(A) [cytoplasm] => H+ [cytoplasm] + ADP [cytoplasm] + Phosphate [cytoplasm] + KDO(2)-lipid IV(A) [periplasm]
   Genes: G_PNL98443__46__1
   Rhea 35248, 35249; MetaNetX MNXR100899

89. Phosphatidylethanolamine transport via ABC system (n-C14:1, periplasm) (PE141abcpp)
   ATP [cytoplasm] + Phosphatidylethanolamine (ditetradec-7-enoyl, n-C14:1) [cytoplasm] + H2O [cytoplasm] => H+ [cytoplasm] + ADP [cytoplasm] + Phosphate [cytoplasm] + Phosphatidylethanolamine (ditetradec-7-enoyl, n-C14:1) [periplasm]
   Genes: G_PNL98443__46__1
   MetaNetX MNXR102443

90. Phosphatidylethanolamine transport via ABC system (n-C16:0, periplasm) (PE160abcpp)
   ATP [cytoplasm] + Phosphatidylethanolamine (dihexadecanoyl, n-C16:0) [cytoplasm] + H2O [cytoplasm] => H+ [cytoplasm] + ADP [cytoplasm] + Phosphate [cytoplasm] + Phosphatidylethanolamine (dihexadecanoyl, n-C16:0) [periplasm]
   Genes: G_PNL98443__46__1
   MetaNetX MNXR102444

91. Phosphatidylethanolamine transport via ABC system (n-C16:1, periplasm) (PE161abcpp)
   ATP [cytoplasm] + H2O [cytoplasm] + Phosphatidylethanolamine (dihexadec-9enoyl, n-C16:1) [cytoplasm] => H+ [cytoplasm] + ADP [cytoplasm] + Phosphate [cytoplasm] + Phosphatidylethanolamine (dihexadec-9enoyl, n-C16:1) [periplasm]
   Genes: G_PNL98443__46__1
   MetaNetX MNXR102445

92. Phosphatidylglycerol transport via ABC system (n-C14:0, periplasm) (PG140abcpp)
   ATP [cytoplasm] + H2O [cytoplasm] + Phosphatidylglycerol (ditetradecanoyl, n-C14:0) [cytoplasm] => H+ [cytoplasm] + ADP [cytoplasm] + Phosphate [cytoplasm] + Phosphatidylglycerol (ditetradecanoyl, n-C14:0) [periplasm]
   Genes: G_PNL98443__46__1
   MetaNetX MNXR102517

93. Phosphatidylglycerol transport via ABC system (n-C14:1, periplasm) (PG141abcpp)
   ATP [cytoplasm] + H2O [cytoplasm] + Phosphatidylglycerol (ditetradec-7-enoyl, n-C14:1) [cytoplasm] => H+ [cytoplasm] + Phosphatidylglycerol (ditetradec-7-enoyl, n-C14:1) [periplasm] + ADP [cytoplasm] + Phosphate [cytoplasm]
   Genes: G_PNL98443__46__1
   MetaNetX MNXR102518

94. Phosphatidylglycerol transport via ABC system (n-C18:0, periplasm) (PG180abcpp)
   ATP [cytoplasm] + Phosphatidylglycerol (dioctadecanoyl, n-C18:0) [cytoplasm] + H2O [cytoplasm] => H+ [cytoplasm] + ADP [cytoplasm] + Phosphate [cytoplasm] + Phosphatidylglycerol (dioctadecanoyl, n-C18:0) [periplasm]
   Genes: G_PNL98443__46__1
   MetaNetX MNXR102521

95. Phosphatidylglycerol transport via ABC system (n-C18:1, periplasm) (PG181abcpp)
   ATP [cytoplasm] + H2O [cytoplasm] + Phosphatidylglycerol (dioctadec-11-enoyl, n-C18:1) [cytoplasm] => H+ [cytoplasm] + ADP [cytoplasm] + Phosphate [cytoplasm] + Phosphatidylglycerol (dioctadec-11-enoyl, n-C18:1) [periplasm]
   Genes: G_PNL98443__46__1
   MetaNetX MNXR102524

96. Phosphatidylglycerophosphate transport via ABC system (n-C14:1, periplasm) (PGP141abcpp)
   Phosphatidylglycerophosphate (ditetradec-7-enoyl, n-C14:1) [cytoplasm] + ATP [cytoplasm] + H2O [cytoplasm] => H+ [cytoplasm] + ADP [cytoplasm] + Phosphate [cytoplasm] + Phosphatidylglycerophosphate (ditetradec-7-enoyl, n-C14:1) [periplasm]
   Genes: G_PNL98443__46__1
   MetaNetX MNXR102552

97. Phosphatidylglycerophosphate transport via ABC system (n-C16:0, periplasm) (PGP160abcpp)
   ATP [cytoplasm] + Phosphatidylglycerophosphate (dihexadecanoyl, n-C16:0) [cytoplasm] + H2O [cytoplasm] => H+ [cytoplasm] + Phosphatidylglycerophosphate (dihexadecanoyl, n-C16:0) [periplasm] + ADP [cytoplasm] + Phosphate [cytoplasm]
   Genes: G_PNL98443__46__1
   MetaNetX MNXR102553

98. Phosphatidylglycerophosphate transport via ABC system (n-C18:0, periplasm) (PGP180abcpp)
   ATP [cytoplasm] + H2O [cytoplasm] + Phosphatidylglycerophosphate (dioctadecanoyl, n-C18:0) [cytoplasm] => H+ [cytoplasm] + ADP [cytoplasm] + Phosphate [cytoplasm] + Phosphatidylglycerophosphate (dioctadecanoyl, n-C18:0) [periplasm]
   Genes: G_PNL95406__46__1
   MetaNetX MNXR102555

99. Phosphatidate transport via ABC system (n-C14:0, periplasm) (PA140abcpp)
   1,2-ditetradecanoyl-sn-glycerol 3-phosphate [cytoplasm] + ATP [cytoplasm] + H2O [cytoplasm] => H+ [cytoplasm] + ADP [cytoplasm] + Phosphate [cytoplasm] + 1,2-ditetradecanoyl-sn-glycerol 3-phosphate [periplasm]
   Genes: G_PNL98443__46__1
   MetaNetX MNXR102305

100. Phosphatidylglycerol transport via ABC system (n-C12:0, periplasm) (PG120abcpp)
   Phosphatidylglycerol (didodecanoyl, n-C12:0) [cytoplasm] + ATP [cytoplasm] + H2O [cytoplasm] => H+ [cytoplasm] + ADP [cytoplasm] + Phosphate [cytoplasm] + Phosphatidylglycerol (didodecanoyl, n-C12:0) [periplasm]
   Genes: G_PNL98443__46__1
   MetaNetX MNXR102516

101. Phosphatidylethanolamine transport via ABC system (n-C14:0, periplasm) (PE140abcpp)
   ATP [cytoplasm] + H2O [cytoplasm] + Phosphatidylethanolamine (ditetradecanoyl, n-C14:0) [cytoplasm] => H+ [cytoplasm] + Phosphatidylethanolamine (ditetradecanoyl, n-C14:0) [periplasm] + ADP [cytoplasm] + Phosphate [cytoplasm]
   Genes: G_PNL98443__46__1
   MetaNetX MNXR102442

102. Phosphatidate transport via ABC system (n-C14:1, periplasm) (PA141abcpp)
   1,2-ditetradec-7-enoyl-sn-glycerol 3-phosphate [cytoplasm] + ATP [cytoplasm] + H2O [cytoplasm] => H+ [cytoplasm] + ADP [cytoplasm] + Phosphate [cytoplasm] + 1,2-ditetradec-7-enoyl-sn-glycerol 3-phosphate [periplasm]
   Genes: G_PNL98443__46__1
   MetaNetX MNXR102306

103. Phosphatidate transport via ABC system (n-C16:1, periplasm) (PA161abcpp)
   ATP [cytoplasm] + 1,2-dihexadec-9-enoyl-sn-glycerol 3-phosphate [cytoplasm] + H2O [cytoplasm] => H+ [cytoplasm] + ADP [cytoplasm] + Phosphate [cytoplasm] + 1,2-dihexadec-9-enoyl-sn-glycerol 3-phosphate [periplasm]
   Genes: G_PNL98443__46__1
   MetaNetX MNXR102308

104. Phosphatidate transport via ABC system (n-C18:0, periplasm) (PA180abcpp)
   ATP [cytoplasm] + H2O [cytoplasm] + 1,2-dioctadecanoyl-sn-glycerol 3-phosphate [cytoplasm] => H+ [cytoplasm] + ADP [cytoplasm] + Phosphate [cytoplasm] + 1,2-dioctadecanoyl-sn-glycerol 3-phosphate [periplasm]
   Genes: G_PNL98443__46__1
   MetaNetX MNXR102309

105. Phosphatidylethanolamine transport via ABC system (n-C12:0, periplasm) (PE120abcpp)
   ATP [cytoplasm] + Phosphatidylethanolamine (didodecanoyl, n-C12:0) [cytoplasm] + H2O [cytoplasm] => H+ [cytoplasm] + Phosphatidylethanolamine (didodecanoyl, n-C12:0) [periplasm] + ADP [cytoplasm] + Phosphate [cytoplasm]
   Genes: G_PNL98443__46__1
   MetaNetX MNXR102441

106. Phosphatidylethanolamine transport via ABC system (n-C18:0, periplasm) (PE180abcpp)
   ATP [cytoplasm] + H2O [cytoplasm] + Phosphatidylethanolamine (dioctadecanoyl, n-C18:0) [cytoplasm] => H+ [cytoplasm] + ADP [cytoplasm] + Phosphate [cytoplasm] + Phosphatidylethanolamine (dioctadecanoyl, n-C18:0) [periplasm]
   Genes: G_PNL98443__46__1
   MetaNetX MNXR102450

107. Phosphatidylethanolamine transport via ABC system (n-C18:1, periplasm) (PE181abcpp)
   ATP [cytoplasm] + Phosphatidylethanolamine (dioctadec-11-enoyl, n-C18:1) [cytoplasm] + H2O [cytoplasm] => H+ [cytoplasm] + ADP [cytoplasm] + Phosphate [cytoplasm] + Phosphatidylethanolamine (dioctadec-11-enoyl, n-C18:1) [periplasm]
   Genes: G_PNL98443__46__1
   MetaNetX MNXR102459

108. Thiol:disulfide reductase (DsbG) (TDSR2)
   Fused thiol:disulfide interchange protein (reduced) [cytoplasm] + Periplasmic disulfide isomerase/thiol-disulphide oxidase (oxidized) [periplasm] => Fused thiol:disulfide interchange protein (oxidized) [cytoplasm] + Periplasmic disulfide isomerase/thiol-disulphide oxidase (reduced) [periplasm]
   Genes: G_PNL95477__46__1 or G_PNL94770__46__1
   MetaNetX MNXR104765

109. 5-Dehydro-D-gluconate transport via proton symport, reversible (periplasm) (5DGLCNt2rpp)
   H+ [periplasm] + 5-Dehydro-D-gluconate [periplasm] <=> H+ [cytoplasm] + 5-Dehydro-D-gluconate [cytoplasm]
   Genes: G_PNL94492__46__1
   Rhea 28820, 28822; MetaNetX MNXR95066

110. L-alanine transport in via sodium symport (periplasm) (ALAt4pp)
   Sodium [periplasm] + L-Alanine [periplasm] => L-Alanine [cytoplasm] + Sodium [cytoplasm]
   Rhea 29286, 29283; MetaNetX MNXR95692

111. D-Malate transport via proton symport (2 H) (periplasm) (MALDt2_2pp)
   2 H+ [periplasm] + D-Malate [periplasm] => 2 H+ [cytoplasm] + D-Malate [cytoplasm]
   Genes: G_PNL98438__46__1
   Rhea 28715, 28716; MetaNetX MNXR101340

112. Fructoselysine transport via proton symport (periplasm) (FRULYSt2pp)
   H+ [periplasm] + Fructoselysine [periplasm] => H+ [cytoplasm] + Fructoselysine [cytoplasm]
   Genes: G_PNL97595__46__1
   MetaNetX MNXR99656

113. Psicoselysine transport via proton symport (periplasm) (PSCLYSt2pp)
   H+ [periplasm] + Psicoselysine [periplasm] => H+ [cytoplasm] + Psicoselysine [cytoplasm]
   Genes: G_PNL97595__46__1
   MetaNetX MNXR103227

114. Methanol reversible transport via diffusion (periplasm) (MEOHtrpp)
   Methanol [periplasm] <=> Methanol [cytoplasm]
   Genes: none (spontaneous)
   Rhea 34873, 34872; MetaNetX MNXR101464

115. Ethanol reversible transport via diffusion (periplasm) (ETOHtrpp)
   Ethanol [periplasm] <=> Ethanol [cytoplasm]
   Genes: none (spontaneous)
   Rhea 35269, 35267; MetaNetX MNXR97980

116. Dimethyl sulfoxide transport via diffusion (periplasm) (DMSOtpp)
   Dimethyl sulfoxide [periplasm] <=> Dimethyl sulfoxide [cytoplasm]
   Genes: none (spontaneous)
   Rhea 29700, 29701; MetaNetX MNXR97533

117. Pyridoxal import (PYDXtpp)
   Pyridoxal [periplasm] => Pyridoxal [cytoplasm]
   Rhea 28462, 28465; MetaNetX MNXR103370

118. Na+/ 2,3-Dioxo-L-gulonate symport (periplasm) (23DOGULNt4pp)
   Sodium [periplasm] + 2,3-Dioxo-L-gulonate [periplasm] => 2,3-Dioxo-L-gulonate [cytoplasm] + Sodium [cytoplasm]
   Genes: G_PNL98203__46__1 and G_PNL98204__46__1

119. L-tryptophan transport out (periplasm) (TRPtipp)
   L-Tryptophan [cytoplasm] => L-Tryptophan [periplasm]
   Genes: G_PNL98507__46__1

120. L-tyrosine transport out (periplasm) (TYRtipp)
   L-Tyrosine [cytoplasm] => L-Tyrosine [periplasm]
   Genes: G_PNL98507__46__1

121. L-phenylalanine transport out (periplasm) (PHEtipp)
   L-Phenylalanine [cytoplasm] => L-Phenylalanine [periplasm]
   Genes: G_PNL98507__46__1

122. Quinate transport (periplasm) (QUIN2tpp)
   Quinate [periplasm] <=> Quinate [cytoplasm]
   Rhea 35197, 35195; MetaNetX MNXR103397

123. Cystine efflux transport (CYSItpp)
   L Cystine [cytoplasm] => L Cystine [periplasm]
   Genes: G_PNL98816__46__1

124. 4-hydroxybenzoate transport out via antiporter (4HBZt3pp)
   H+ [periplasm] + 4-Hydroxybenzoate [cytoplasm] => H+ [cytoplasm] + 4-Hydroxybenzoate [periplasm]
   Genes: G_PNL97185__46__1

125. L-isoleucine reversible transport via proton symport (periplasm) (ILEt2rpp)
   H+ [periplasm] + L-Isoleucine [periplasm] => H+ [cytoplasm] + L-Isoleucine [cytoplasm]
   MetaNetX MNXR100822

126. 1-O-methyl-Beta-D-glucuronate transport via proton symport (periplasm) (METGLCURt2pp)
   H+ [periplasm] + 1-O-methyl-Beta-D-glucuronate [periplasm] => 1-O-methyl-Beta-D-glucuronate [cytoplasm] + H+ [cytoplasm]

127. Copper transport out via permease (no H+) (CUt2pp)
   Cu+ [cytoplasm] => Cu+ [periplasm]
   Genes: G_PNL97902__46__1 or G_PNL95960__46__1 or G_PNL94485__46__1 or G_PNL95960__46__1 or G_PNL96181__46__1 or G_PNL96385__46__1 or G_PNL96385__46__1

128. Uric acid transporter (URATEtpp)
   H+ [periplasm] + Urate [periplasm] => H+ [cytoplasm] + Urate [cytoplasm]
   Genes: G_PNL95855__46__1 or G_PNL95207__46__1

129. L-valine reversible transport via proton symport (periplasm) (VALt2rpp)
   L-Valine [periplasm] + H+ [periplasm] => H+ [cytoplasm] + L-Valine [cytoplasm]
   MetaNetX MNXR105188

130. (S)-Propane-1,2-diol facilitated transport (periplasm) (12PPDStpp)
   (S)-Propane-1,2-diol [periplasm] <=> (S)-Propane-1,2-diol [cytoplasm]
   MetaNetX MNXR94684

131. Fumarate transport via proton symport (3 H) (periplasm) (FUMt2_3pp)
   Fumarate [periplasm] + 3 H+ [periplasm] => 3 H+ [cytoplasm] + Fumarate [cytoplasm]
   MetaNetX MNXR99712

132. 2-Acyl-sn-glycero-3-phosphatidate (n-C14:1) transporter via facilitated diffusion (periplasm) (2AGPA141tipp)
   2-tetradec-7-enoyl-sn-glycerol 3-phosphate [periplasm] => 2-tetradec-7-enoyl-sn-glycerol 3-phosphate [cytoplasm]
   Genes: G_PNL98899__46__1
   MetaNetX MNXR94745

133. 2-Acyl-sn-glycero-3-phosphatidate (n-C18:0) transporter via facilitated diffusion (periplasm) (2AGPA180tipp)
   2-octadecanoyl-sn-glycerol 3-phosphate [periplasm] => 2-octadecanoyl-sn-glycerol 3-phosphate [cytoplasm]
   Genes: G_PNL98899__46__1
   MetaNetX MNXR94748

134. 2-Acyl-sn-glycero-3-phosphatidate (n-C16:0) transporter via facilitated diffusion (periplasm) (2AGPA160tipp)
   2-hexadecanoyl-sn-glycerol 3-phosphate [periplasm] => 2-hexadecanoyl-sn-glycerol 3-phosphate [cytoplasm]
   Genes: G_PNL98899__46__1
   MetaNetX MNXR94746

135. 2-Acyl-sn-glycero-3-phosphatidate (n-C14:0) transporter via facilitated diffusion (periplasm) (2AGPA140tipp)
   2-tetradecanoyl-sn-glycerol 3-phosphate [periplasm] => 2-tetradecanoyl-sn-glycerol 3-phosphate [cytoplasm]
   Genes: G_PNL98899__46__1
   MetaNetX MNXR94744